Results_151015_negative_control_0.25_iMM904_NADcorrected_1127_FTHFLm_YPD_g_m_n_c (tlawrence3/Tasmanian-Devil): Threonine and Lysine Metabolism
Organism: Saccharomyces cerevisiae S288C
10 reactions and 8 genes.
The model file names no subsystems; reactions are grouped by the subsystem or pathway that their identifiers have in BiGG, VMH, KEGG or MetaCyc, so a group may be only a fragment of its pathway.

1. L aminoadipate semialdehyde dehydrogenase  NADH, EC 1.2.1.31
   L 2 Aminoadipate => L 2 Aminoadipate 6 semialdehyde  (cytosol)
   Genes: LYS2 [YBR115C] and LYS5 [YGL154C]

2. Saccharopine dehydrogenase  NADP  L glutamate forming, EC 1.5.1.10, 1.5.1.9
   L 2 Aminoadipate 6 semialdehyde + L_Glutamate <=> L_Saccharopine  (cytosol)
   Genes: LYS9 [YNR050C]

3. Saccharopine dehydrogenase  NAD  L lysine forming, EC 1.5.1.7
   L_Saccharopine <=> 2_Oxoglutarate + L_Lysine  (cytosol)
   Genes: LYS1 [YIR034C]

4. Homoserine kinase, EC 2.7.1.39
   L_Homoserine => O Phospho L homoserine  (cytosol)
   Genes: THR1 [YHR025W]

5. Threonine synthase, EC 4.2.3.1
   O Phospho L homoserine => L_Threonine  (cytosol)
   Genes: THR4 [YCR053W]

6. 2 methylcitrate dehydratase  mitochondrial
   2 Hydroxybutane 1 2 4 tricarboxylate <=> But 1 ene 1 2 4 tricarboxylate  (mitochondrion)

7. Homoacontinate hydratase  mitochondrial, EC 4.2.1.114, 4.2.1.36
   But 1 ene 1 2 4 tricarboxylate <=> Homoisocitrate  (mitochondrion)
   Genes: LYS4 [YDR234W]

8. Homoisocitrate dehydrogenase, EC 1.1.1.155, 1.1.1.286, 1.1.1.87
   Homoisocitrate <=> Oxaloglutarate  (mitochondrion)
   Genes: LYS12 [YIL094C]

9. Non enzymatic reaction, EC 1.1.1.286, 1.1.1.87
   Oxaloglutarate <=> 2_Oxoadipate + CO2  (mitochondrion)

10. 2 Oxobutanoate dehydrogenase
   2_Oxobutanoate + Coenzyme_A => CO2 + Propanoyl_CoA  (mitochondrion)

Genes: LYS2, LYS5, LYS4, LYS12, THR1, LYS9, LYS1, THR4